Lysine degradation in Escherichia coli (strain SMS-3-5 / SECEC)
Subsystem of Path2Models BMID000000140355, a genome-scale metabolic model of Escherichia coli (strain SMS-3-5 / SECEC). It holds 11 reactions and 18 genes.
The model assigns no subsystems; reactions are grouped by the KEGG pathway of their KEGG reaction, so a group may be only a fragment of its pathway. Arrows are two-way because the pipeline did not curate directions.

reaction | equation | compartment | EC | gene rule | PMID
(S)-3-Hydroxybutanoyl-CoA:NAD+ oxidoreductase | H(+) + NADH(2-) + acetoacetyl-CoA(4-) ⇌ (S)-3-hydroxybutanoyl-CoA(4-) + NAD(+) | intracellular | 1.1.1.157, 1.1.1.211, 1.1.1.35 | EcSMS35_2500 or EcSMS35_4227 | -
(S)-3-Hydroxybutanoyl-CoA hydro-lyase | H2O + crotonoyl-CoA(4-) ⇌ (S)-3-hydroxybutanoyl-CoA(4-) | intracellular | 4.2.1.-, 4.2.1.116, 4.2.1.17, 4.2.1.55 | EcSMS35_2500 or EcSMS35_4227 or MetaCyc_GHHB_4670_MONOMER | -
Butanoyl-CoA:(acceptor) 2,3-oxidoreductase | H(+) + NADH(2-) + crotonoyl-CoA(4-) ⇌ butanoyl-CoA + NAD(+) | intracellular | 1.3.1.44, 1.3.8.1, 1.3.99.2 | EcSMS35_0233 | -
Acetyl-CoA:acetyl-CoA C-acetyltransferase | CoA + acetoacetyl-CoA(4-) ⇌ 2 acetyl-CoA(4-) | intracellular | 2.3.1.16, 2.3.1.9 | EcSMS35_2373 or EcSMS35_2992 | -
Acetyl-CoA:N6-hydroxy-L-lysine 6-acetyltransferase | CoA + N(6)-acetyl-N(6)-hydroxy-L-lysine zwitterion ⇌ acetyl-CoA(4-) + N(6)-hydroxy-L-lysine zwitterion | intracellular | 2.3.1.102 | EcSMS35_3181 or MetaCyc_GHHB_3178_MONOMER | -
L-lysine,NADPH:oxygen oxidoreductase (6-hydroxylating) | H2O + N(6)-hydroxy-L-lysine zwitterion + NADP(+) ⇌ dioxygen + NADPH + L-lysinium(1+) | intracellular | 1.14.13.59 | EcSMS35_3179 or MetaCyc_GHHB_3176_MONOMER | -
L-lysine carboxy-lyase (cadaverine-forming) | H(+) + L-lysinium(1+) ⇌ CO(2) + cadaverine | intracellular | 4.1.1.18 | EcSMS35_0197 or EcSMS35_4600 or MetaCyc_GHHB_197_MONOMER or MetaCyc_GHHB_4591_MONOMER | -
2-Oxoadipate:lipoamde 2-oxidoreductase(decarboxylating and acceptor-succinylating) | 2 H(+) + 2-oxoadipate(2-) + Enzyme N6-(lipoyl)lysine ⇌ CO(2) + [Dihydrolipoyllysine-residue succinyltransferase] S-glutaryldihydrolipoyllysine | intracellular | 1.2.4.2 | EcSMS35_0738 | -
Glutaryl-CoA:dihydrolipoamide S-succinyltransferase | dihydrolipoylprotein + glutaryl-CoA(5-) ⇌ CoA + [Dihydrolipoyllysine-residue succinyltransferase] S-glutaryldihydrolipoyllysine | intracellular | 2.3.1.61 | EcSMS35_0739 | -
N2-citryl-N6-acetyl-N6-hydroxy-L-lysine:N6-acetyl-N6-hydroxy-L-lysine ligase (AMP-forming) | H(+) + diphosphate(3-) + AMP + aerobactin ⇌ N(6)-acetyl-N(6)-hydroxy-L-lysine zwitterion + ATP + N(2)-citryl-N(6)-acetyl-N(6)-hydroxylysine | intracellular | 6.3.2.39 | EcSMS35_3180 | -
citrate:N6-acetyl-N6-hydroxy-L-lysine ligase (AMP-forming) | H(+) + diphosphate(3-) + AMP + N(2)-citryl-N(6)-acetyl-N(6)-hydroxylysine ⇌ citrate + N(6)-acetyl-N(6)-hydroxy-L-lysine zwitterion + ATP | intracellular | 6.3.2.38 | EcSMS35_3182 | -